Biosynthesis of various plant secondary metabolites - Chromobacterium sp. HL1
KEGG pathway chhl00999
Organism: Chromobacterium sp. HL1 (Prokaryotes > Bacteria > Betaproteobacteria > Neisseriales)
Projected from a reference pathway through KEGG orthologs, so not all of it need apply to this organism.
Only part of this genome's gene assignments is listed here.
Class: Metabolism > Biosynthesis of other secondary metabolites

Reactions
  L-Methionine => S-Adenosyl-L-methionine. Orthophosphate + Diphosphate + S-Adenosyl-L-methionine <=> ATP + L-Methionine + H2O (R00177, EC 2.5.1.6). Catalysed by S-adenosylmethionine synthetase: metK (AB1Z25_17145).
